One subsystem of 51123.0 (lanl/friendlyNets), a genome-scale metabolic model of [Eubacterium] saphenum: 8 reactions and 8 genes.
The model file names no subsystems; reactions are grouped by the subsystem or pathway that their identifiers have in BiGG, VMH, KEGG or MetaCyc, so a group may be only a fragment of its pathway.

reaction | equation | compartment | EC | gene rule | PMID
ATP:2-dehydro-3-deoxy-D-gluconate 6-phosphotransferase | ATP + 2-keto-3-deoxygluconate => 2-Keto-3-deoxy-6-phosphogluconate + ADP + H+ | cytosol | 2.7.1.178, 2.7.1.45 | MCI7758564.1 or MCI7758807.1 | -
2-Deoxy-D-ribose 1-phosphate 1,5-phosphomutase | deoxyribose-1-phosphate <=> deoxyribose-5-phosphate | cytosol | 5.4.2.7 | MCI7760131.1 | -
2-deoxy-D-ribose-5-phosphate acetaldehyde-lyase (D-glyceraldehyde-3-phosphate-forming) | deoxyribose-5-phosphate <=> Acetaldehyde + Glyceraldehyde3-phosphate | cytosol | 4.1.2.4 | MCI7760130.1 | -
Sedoheptulose-7-phosphate:D-glyceraldehyde-3-phosphate glycolaldehyde transferase | Sedoheptulose7-phosphate + Glyceraldehyde3-phosphate <=> ribose-5-phosphate + D-Xylulose5-phosphate | cytosol | 2.2.1.1 | MCI7758660.1 | -
D-ribose-5-phosphate aldose-ketose-isomerase | ribose-5-phosphate <=> D-Ribulose5-phosphate | cytosol | 5.3.1.6 | MCI7759423.1 | -
D-Ribulose-5-phosphate 3-epimerase | D-Ribulose5-phosphate <=> D-Xylulose5-phosphate | cytosol | 5.1.3.1 | MCI7760366.1 | -
ATP:D-ribose-5-phosphate diphosphotransferase | ATP + ribose-5-phosphate <=> AMP + H+ + PRPP | cytosol | 2.7.6.1 | MCI7759313.1 | -
D-Ribose 1,5-phosphomutase | Ribose 1-phosphate <=> ribose-5-phosphate | cytosol | 5.4.2.2, 5.4.2.7 | MCI7760131.1 | -

Subsystem: Pentose phosphate pathway